Pathway: Propanoate metabolism - Bacillus cereus E33L
KEGG pathway bcz00640
Organism: Bacillus cereus E33L (Prokaryotes > Bacteria > Bacilli > Bacillus)
Genes are placed on KEGG's reference pathway by orthology. The organism may not use every step.
Class: Metabolism > Carbohydrate metabolism

Reactions:
  Propanoyl-CoA <=> Propenoyl-CoA. Electron-transferring flavoprotein + Propanoyl-CoA <=> Reduced electron-transferring flavoprotein + Propenoyl-CoA (R04432, EC 1.3.8.1). Catalysed by butyryl-CoA dehydrogenase: BCE33L5041.
  3-Oxopropanoate => Acetyl-CoA. 3-Oxopropanoate + CoA + NAD+ <=> Acetyl-CoA + CO2 + NADH + H+ (R00705, EC 1.2.1.18, 1.2.1.27). Catalysed by malonate-semialdehyde dehydrogenase (acetylating) / methylmalonate-semialdehyde dehydrogenase: mmsA (BCE33L2116), iolA (BCE33L2253), iolA (pE33L466_0301).
  3-Oxopropanoate => Acetyl-CoA. 3-Oxopropanoate + CoA + NADP+ <=> Acetyl-CoA + CO2 + NADPH + H+ (R00706, EC 1.2.1.18). Catalysed by malonate-semialdehyde dehydrogenase (acetylating) / methylmalonate-semialdehyde dehydrogenase: mmsA, iolA.
  (S)-Methylmalonyl-CoA <=> (R)-Methylmalonyl-CoA. (R)-Methylmalonyl-CoA <=> (S)-Methylmalonyl-CoA (R02765, EC 5.1.99.1). Catalysed by methylmalonyl-CoA/ethylmalonyl-CoA epimerase: BCE33L1730.
  Oxaloacetate + Propanoyl-CoA <=> 2-Methylcitrate. 2-Methylcitrate + CoA <=> Propanoyl-CoA + Oxaloacetate + H2O (R00931, EC 2.3.3.5). Catalysed by 2-methylcitrate synthase: citZ (BCE33L4335).
  2-Methylcitrate => (Z)-But-2-ene-1,2,3-tricarboxylate. 2-Methylcitrate <=> (Z)-But-2-ene-1,2,3-tricarboxylate + H2O (R04424, EC 4.2.1.79). Catalysed by 2-methylcitrate dehydratase: mmgE (BCE33L2112).
  (Z)-But-2-ene-1,2,3-tricarboxylate <=> (2S,3R)-3-Hydroxybutane-1,2,3-tricarboxylate. (2S,3R)-3-Hydroxybutane-1,2,3-tricarboxylate <=> (Z)-But-2-ene-1,2,3-tricarboxylate + H2O (R04425, EC 4.2.1.99). Catalysed by aconitate hydratase A / 2-methylisocitrate dehydratase: citB (BCE33L3320).
  (2S,3R)-3-Hydroxybutane-1,2,3-tricarboxylate <=> Succinate. (2S,3R)-3-Hydroxybutane-1,2,3-tricarboxylate <=> Pyruvate + Succinate (R00409, EC 4.1.3.30). Catalysed by isocitrate/methylisocitrate lyase: aceA (BCE33L1030); methylisocitrate lyase: prpB (BCE33L2113).
  Propanoyl-CoA <=> Propionyladenylate. Propionyladenylate + CoA <=> AMP + Propanoyl-CoA (R00926, EC 6.2.1.1). Catalysed by acetyl-CoA synthetase: acs (BCE33L2292), acsA (BCE33L4389), acsA (BCE33L4411).
  Propionyladenylate <=> Propanoate. ATP + Propanoate <=> Diphosphate + Propionyladenylate (R01354, EC 6.2.1.1). Catalysed by acetyl-CoA synthetase: acs, acsA.
  Propanoyl phosphate <=> Propanoyl-CoA. Propanoyl-CoA + Orthophosphate <=> Propanoyl phosphate + CoA (R00921, EC 2.3.1.8). Catalysed by phosphate acetyltransferase: pta (BCE33L5085).
  2-Oxobutanoate <=> Propanoyl-CoA. 2-Oxobutanoate + CoA <=> Propanoyl-CoA + Formate (R06987, EC 2.3.1.54). Catalysed by formate C-acetyltransferase: pflB (BCE33L0420).
  Thiamin diphosphate + 2-Oxobutanoate => 2-(alpha-Hydroxypropyl)thiamine diphosphate. 2-Oxobutanoate + Thiamin diphosphate <=> 2-(alpha-Hydroxypropyl)thiamine diphosphate + CO2 (R10996, EC 1.2.4.4). Catalysed by 2-oxoisovalerate dehydrogenase E1 component subunit alpha: bfmbAa (BCE33L3914); 2-oxoisovalerate dehydrogenase E1 component subunit beta: bfmbAb (BCE33L3913).
  2-(alpha-Hydroxypropyl)thiamine diphosphate + Enzyme N6-(lipoyl)lysine <=> Enzyme N6-(S-propyldihydrolipoyl)lysine + Thiamin diphosphate (R10997, EC 1.2.4.4). Catalysed by 2-oxoisovalerate dehydrogenase E1 component subunit alpha: bfmbAa; 2-oxoisovalerate dehydrogenase E1 component subunit beta: bfmbAb.
  Enzyme N6-(S-propyldihydrolipoyl)lysine => Enzyme N6-(dihydrolipoyl)lysine + Propanoyl-CoA. Propanoyl-CoA + Enzyme N6-(dihydrolipoyl)lysine <=> CoA + Enzyme N6-(S-propyldihydrolipoyl)lysine (R10998, EC 2.3.1.168). Catalysed by 2-oxoisovalerate dehydrogenase E2 component (dihydrolipoyl transacylase): BCE33L3912.
  Enzyme N6-(dihydrolipoyl)lysine => Enzyme N6-(lipoyl)lysine. Enzyme N6-(dihydrolipoyl)lysine + NAD+ <=> Enzyme N6-(lipoyl)lysine + NADH + H+ (R07618, EC 1.8.1.4). Catalysed by dihydrolipoyl dehydrogenase: acoL (BCE33L2502), pdhD (BCE33L3728), bfmbC (BCE33L3915).
  Propanoate <=> Propanoyl phosphate. ATP + Propanoate <=> ADP + Propanoyl phosphate (R01353, EC 2.7.2.1). Catalysed by acetate kinase: ackA (BCE33L4381).
  Propenoyl-CoA => Propanoyl-CoA. Propanoyl-CoA + NADP+ <=> Propenoyl-CoA + NADPH + H+ (R00919, EC 1.3.1.-). Catalysed by acrylyl-CoA reductase (NADPH): BCE33L0681.
  beta-Alanine <=> 3-Oxopropanoate. beta-Alanine + 2-Oxoglutarate <=> 3-Oxopropanoate + L-Glutamate (R00908, EC 2.6.1.19). Catalysed by 4-aminobutyrate aminotransferase / (S)-3-amino-2-methylpropionate transaminase / 5-aminovalerate transaminase: gabT (BCE33L0297).
  Acetyl-CoA => Malonyl-CoA. ATP + Acetyl-CoA + HCO3- <=> ADP + Orthophosphate + Malonyl-CoA (R00742, EC 6.4.1.2). Catalysed by acetyl-CoA carboxylase, biotin carboxylase subunit: pcc (BCE33L2286), accC (BCE33L3937); acetyl-CoA carboxylase carboxyl transferase subunit alpha: accA (BCE33L4341); acetyl-CoA carboxylase carboxyl transferase subunit beta: accD (BCE33L4342); acetyl-CoA carboxylase biotin carboxyl carrier protein: accB (BCE33L2287), accB (BCE33L3938).
  (S)-Methylmalonate semialdehyde => Propanoyl-CoA. (S)-Methylmalonate semialdehyde + CoA + NAD+ <=> Propanoyl-CoA + CO2 + NADH + H+ (R00935, EC 1.2.1.27). Catalysed by malonate-semialdehyde dehydrogenase (acetylating) / methylmalonate-semialdehyde dehydrogenase: mmsA, iolA.
  Succinate <=> Succinyl-CoA. ATP + Succinate + CoA <=> ADP + Orthophosphate + Succinyl-CoA (R00405, EC 6.2.1.5). Catalysed by succinyl-CoA synthetase alpha subunit: sucD (BCE33L3594); succinyl-CoA synthetase beta subunit: sucC (BCE33L3595).
  2-Hydroxybutanoic acid <=> 2-Oxobutanoate. 2-Hydroxybutanoic acid + NAD+ <=> 2-Oxobutanoate + NADH + H+ (R01000, EC 1.1.1.27). Catalysed by L-lactate dehydrogenase: ldh (BCE33L1741), ldhP (BCE33L4624), ldhB (BCE33L4723).
  Glycerone phosphate => Methylglyoxal. Glycerone phosphate <=> Methylglyoxal + Orthophosphate (R01016, EC 4.2.3.3). Catalysed by methylglyoxal synthase: mgsA (BCE33L1416).
  (S)-Lactaldehyde <=> Methylglyoxal. (S)-Lactaldehyde + NADP+ <=> Methylglyoxal + NADPH + H+ (R02260, EC 1.1.1.283). Catalysed by methylglyoxal/glyoxal reductase: aldo/keto reductase family (BCE33L0187), BCE33L3101, BCE33L3853, BCE33L4792.

Modules complete in this genome:
  Methylcitrate cycle (M00982)
